A KEGG organism pathway
Organism: Aliarcobacter cryaerophilus (Prokaryotes > Bacteria > Campylobacterota > Aliarcobacter) (part 1 of 2)
Genes are placed on KEGG's reference pathway by orthology. The organism may not use every step.

Reaction sequence 1
1) Pyruvate <=> (S)-2-Acetolactate. (S)-2-Acetolactate + CO2 <=> 2 Pyruvate (R00226, EC 2.2.1.6). Catalysed by acetolactate synthase I/II/III large subunit: als (ACRYA_0037), ilvI (ACRYA_0984); acetolactate synthase I/III small subunit: ilvH (ACRYA_0983).
2) (S)-2-Acetolactate <=> 3-Hydroxy-3-methyl-2-oxobutanoic acid (R05071, EC 1.1.1.86). Catalysed by ketol-acid reductoisomerase: ilvC (ACRYA_0199).
3) 3-Hydroxy-3-methyl-2-oxobutanoic acid <=> (R)-2,3-Dihydroxy-3-methylbutanoate. (R)-2,3-Dihydroxy-3-methylbutanoate + NADP+ <=> 3-Hydroxy-3-methyl-2-oxobutanoic acid + NADPH + H+ (R04440, EC 1.1.1.86). Catalysed by ketol-acid reductoisomerase: ilvC.
Alternative to steps 2-3: (S)-2-Acetolactate => (R)-2,3-Dihydroxy-3-methylbutanoate. (R)-2,3-Dihydroxy-3-methylbutanoate + NADP+ <=> (S)-2-Acetolactate + NADPH + H+ (R04439, EC 1.1.1.86). Catalysed by ketol-acid reductoisomerase: ilvC.
4) (R)-2,3-Dihydroxy-3-methylbutanoate <=> 3-Methyl-2-oxobutanoic acid. (R)-2,3-Dihydroxy-3-methylbutanoate <=> 3-Methyl-2-oxobutanoic acid + H2O (R04441, EC 4.2.1.9). Catalysed by dihydroxy-acid dehydratase: ilvD (ACRYA_1713).
5) 3-Methyl-2-oxobutanoic acid <=> L-Valine. L-Valine + 2-Oxoglutarate <=> 3-Methyl-2-oxobutanoic acid + L-Glutamate (R01214, EC 2.6.1.42). Catalysed by branched-chain amino acid aminotransferase: ilvE (ACRYA_1888).
6) New starting compound: 2-Oxobutanoate <=> (S)-2-Aceto-2-hydroxybutanoate. Pyruvate + 2-Oxobutanoate <=> (S)-2-Aceto-2-hydroxybutanoate + CO2 (R08648, EC 2.2.1.6). Catalysed by acetolactate synthase I/II/III large subunit: als, ilvI; acetolactate synthase I/III small subunit: ilvH.
7) (S)-2-Aceto-2-hydroxybutanoate <=> (R)-3-Hydroxy-3-methyl-2-oxopentanoate (R05069, EC 1.1.1.86). Catalysed by ketol-acid reductoisomerase: ilvC.
8) (R)-3-Hydroxy-3-methyl-2-oxopentanoate <=> (R)-2,3-Dihydroxy-3-methylpentanoate. (R)-2,3-Dihydroxy-3-methylpentanoate + NADP+ <=> (R)-3-Hydroxy-3-methyl-2-oxopentanoate + NADPH + H+ (R05068, EC 1.1.1.86). Catalysed by ketol-acid reductoisomerase: ilvC.
9) (R)-2,3-Dihydroxy-3-methylpentanoate <=> (S)-3-Methyl-2-oxopentanoic acid. (R)-2,3-Dihydroxy-3-methylpentanoate <=> (S)-3-Methyl-2-oxopentanoic acid + H2O (R05070, EC 4.2.1.9). Catalysed by dihydroxy-acid dehydratase: ilvD.
10) (S)-3-Methyl-2-oxopentanoic acid <=> L-Isoleucine. L-Isoleucine + 2-Oxoglutarate <=> (S)-3-Methyl-2-oxopentanoic acid + L-Glutamate (R02199, EC 2.6.1.42). Catalysed by branched-chain amino acid aminotransferase: ilvE.

Reaction sequence 2
1) 5-Phospho-alpha-D-ribose 1-diphosphate <=> 1-(5-Phospho-D-ribosyl)-ATP. 1-(5-Phospho-D-ribosyl)-ATP + Diphosphate <=> ATP + 5-Phospho-alpha-D-ribose 1-diphosphate (R01071, EC 2.4.2.17). Catalysed by ATP phosphoribosyltransferase: hisG(S) (ACRYA_0385).
2) 1-(5-Phospho-D-ribosyl)-ATP <=> Phosphoribosyl-AMP. 1-(5-Phospho-D-ribosyl)-ATP + H2O <=> Phosphoribosyl-AMP + Diphosphate (R04035, EC 3.6.1.31). Catalysed by phosphoribosyl-AMP cyclohydrolase / phosphoribosyl-ATP pyrophosphohydrolase: hisIE (ACRYA_1891).
3) Phosphoribosyl-AMP <=> 5-(5-Phospho-D-ribosylaminoformimino)-1-(5-phosphoribosyl)-imidazole-4-carboxamide. Phosphoribosyl-AMP + H2O <=> 5-(5-Phospho-D-ribosylaminoformimino)-1-(5-phosphoribosyl)-imidazole-4-carboxamide (R04037, EC 3.5.4.19). Catalysed by phosphoribosyl-AMP cyclohydrolase / phosphoribosyl-ATP pyrophosphohydrolase: hisIE.
4) 5-(5-Phospho-D-ribosylaminoformimino)-1-(5-phosphoribosyl)-imidazole-4-carboxamide <=> N-(5'-Phospho-D-1'-ribulosylformimino)-5-amino-1-(5''-phospho-D-ribosyl)-4-imidazolecarboxamide (R04640, EC 5.3.1.16). Catalysed by phosphoribosylformimino-5-aminoimidazole carboxamide ribotide isomerase: hisA (ACRYA_1506).
5) N-(5'-Phospho-D-1'-ribulosylformimino)-5-amino-1-(5''-phospho-D-ribosyl)-4-imidazolecarboxamide <=> D-erythro-1-(Imidazol-4-yl)glycerol 3-phosphate. N-(5'-Phospho-D-1'-ribulosylformimino)-5-amino-1-(5''-phospho-D-ribosyl)-4-imidazolecarboxamide + L-Glutamine <=> D-erythro-1-(Imidazol-4-yl)glycerol 3-phosphate + 1-(5'-Phosphoribosyl)-5-amino-4-imidazolecarboxamide + L-Glutamate (R04558, EC 4.3.2.10). Catalysed by imidazole glycerol-phosphate synthase subunit HisF: hisF (ACRYA_1995); imidazole glycerol-phosphate synthase subunit HisH: hisH (ACRYA_1505).
6) D-erythro-1-(Imidazol-4-yl)glycerol 3-phosphate <=> 3-(Imidazol-4-yl)-2-oxopropyl phosphate. D-erythro-1-(Imidazol-4-yl)glycerol 3-phosphate <=> 3-(Imidazol-4-yl)-2-oxopropyl phosphate + H2O (R03457, EC 4.2.1.19). Catalysed by imidazoleglycerol-phosphate dehydratase: hisB (ACRYA_0707).
7) 3-(Imidazol-4-yl)-2-oxopropyl phosphate <=> L-Histidinol phosphate. L-Histidinol phosphate + 2-Oxoglutarate <=> 3-(Imidazol-4-yl)-2-oxopropyl phosphate + L-Glutamate (R03243, EC 2.6.1.9). Catalysed by histidinol-phosphate aminotransferase: hisC (ACRYA_1744).
8) L-Histidinol phosphate <=> L-Histidinol. L-Histidinol phosphate + H2O <=> L-Histidinol + Orthophosphate (R03013, EC 3.1.3.15). Catalysed by histidinol-phosphatase (PHP family): hisJ (ACRYA_1366).
9) L-Histidinol <=> L-Histidinal. L-Histidinol + NAD+ <=> L-Histidinal + NADH + H+ (R03012, EC 1.1.1.23). Catalysed by histidinol dehydrogenase: hisD (ACRYA_0389).
10) L-Histidinal <=> L-Histidine. L-Histidinal + H2O + NAD+ <=> L-Histidine + NADH + H+ (R01163, EC 1.1.1.23). Catalysed by histidinol dehydrogenase: hisD.

Reaction sequence 3
1) L-Glutamate <=> L-Glutamyl-tRNA(Glu). tRNA(Glu) + L-Glutamate + ATP <=> L-Glutamyl-tRNA(Glu) + Diphosphate + AMP (R05578, EC 6.1.1.17). Catalysed by glutamyl-tRNA synthetase: gltX1 (ACRYA_1090), gltX2 (ACRYA_1999).
2) L-Glutamyl-tRNA(Glu) <=> (S)-4-Amino-5-oxopentanoate. L-Glutamyl-tRNA(Glu) + NADPH + H+ <=> (S)-4-Amino-5-oxopentanoate + tRNA(Glu) + NADP+ (R04109, EC 1.2.1.70). Catalysed by glutamyl-tRNA reductase: hemA (ACRYA_0392).
3) (S)-4-Amino-5-oxopentanoate <=> 5-Aminolevulinate. 5-Aminolevulinate <=> (S)-4-Amino-5-oxopentanoate (R02272, EC 5.4.3.8). Catalysed by glutamate-1-semialdehyde 2,1-aminomutase: hemL (ACRYA_1228).
4) 5-Aminolevulinate <=> Porphobilinogen. 2 5-Aminolevulinate <=> Porphobilinogen + 2 H2O (R00036, EC 4.2.1.24). Catalysed by porphobilinogen synthase: hemB (ACRYA_0794).
5) Porphobilinogen <=> Hydroxymethylbilane. 4 Porphobilinogen + H2O <=> Hydroxymethylbilane + 4 Ammonia (R00084, EC 2.5.1.61). Catalysed by hydroxymethylbilane synthase: hemC (ACRYA_1685).
6) Hydroxymethylbilane <=> Uroporphyrinogen III. Hydroxymethylbilane <=> Uroporphyrinogen III + H2O (R03165, EC 4.2.1.75). Catalysed by uroporphyrinogen-III synthase: hemD (ACRYA_0976).
7) Uroporphyrinogen III <=> Coproporphyrinogen III. Uroporphyrinogen III <=> Coproporphyrinogen III + 4 CO2 (R03197, EC 4.1.1.37). Catalysed by uroporphyrinogen decarboxylase: hemE (ACRYA_0558).
8) Coproporphyrinogen III <=> Protoporphyrinogen IX. Coproporphyrinogen III + 2 S-Adenosyl-L-methionine <=> Protoporphyrinogen IX + 2 CO2 + 2 L-Methionine + 2 5'-Deoxyadenosine (R06895, EC 1.3.98.3). Catalysed by oxygen-independent coproporphyrinogen III oxidase: hemN2 (ACRYA_1015).
9) Protoporphyrinogen IX => Protoporphyrin. Protoporphyrinogen IX + 3 Acceptor <=> Protoporphyrin + 3 Reduced acceptor (R12605, EC 1.3.99.-). Catalysed by protoporphyrinogen IX oxidase: ACRYA_1989.
10) Protoporphyrin <=> Heme. Protoporphyrin + Fe2+ <=> Heme + 2 H+ (R00310, EC 4.98.1.1). Catalysed by protoporphyrin/coproporphyrin ferrochelatase: hemH1 (ACRYA_0892), hemH2 (ACRYA_1451).

Reaction sequence 4
1) Phosphoenolpyruvate + D-Erythrose 4-phosphate <=> 2-Dehydro-3-deoxy-D-arabino-heptonate 7-phosphate. Phosphoenolpyruvate + D-Erythrose 4-phosphate + H2O <=> 2-Dehydro-3-deoxy-D-arabino-heptonate 7-phosphate + Orthophosphate (R01826, EC 2.5.1.54). Catalysed by 3-deoxy-7-phosphoheptulonate synthase: aroG (ACRYA_1839).
2) 2-Dehydro-3-deoxy-D-arabino-heptonate 7-phosphate <=> 3-Dehydroquinate. 2-Dehydro-3-deoxy-D-arabino-heptonate 7-phosphate <=> 3-Dehydroquinate + Orthophosphate (R03083, EC 4.2.3.4). Catalysed by 3-dehydroquinate synthase: aroB (ACRYA_0942).
3) 3-Dehydroquinate <=> 3-Dehydroshikimate. 3-Dehydroquinate <=> 3-Dehydroshikimate + H2O (R03084, EC 4.2.1.10). Catalysed by 3-dehydroquinate dehydratase II: aroD (ACRYA_1495).
4) 3-Dehydroshikimate <=> Shikimate. Shikimate + NADP+ <=> 3-Dehydroshikimate + NADPH + H+ (R02413, EC 1.1.1.25). Catalysed by shikimate dehydrogenase: aroE (ACRYA_0824).
5) Shikimate <=> Shikimate 3-phosphate. ATP + Shikimate <=> ADP + Shikimate 3-phosphate (R02412, EC 2.7.1.71). Catalysed by shikimate kinase: aroK (ACRYA_0388).
6) Shikimate 3-phosphate <=> 5-O-(1-Carboxyvinyl)-3-phosphoshikimate. Phosphoenolpyruvate + Shikimate 3-phosphate <=> Orthophosphate + 5-O-(1-Carboxyvinyl)-3-phosphoshikimate (R03460, EC 2.5.1.19). Catalysed by 3-phosphoshikimate 1-carboxyvinyltransferase: aroA (ACRYA_0226).
7) 5-O-(1-Carboxyvinyl)-3-phosphoshikimate <=> Chorismate. 5-O-(1-Carboxyvinyl)-3-phosphoshikimate <=> Chorismate + Orthophosphate (R01714, EC 4.2.3.5). Catalysed by chorismate synthase: aroC (ACRYA_1635).

Reaction sequence 5
1) Chorismate <=> Anthranilate. Chorismate + Ammonia <=> Anthranilate + Pyruvate + H2O (R00985, EC 4.1.3.27). Catalysed by anthranilate synthase component I: trpE (ACRYA_1281); anthranilate synthase component II: trpG (ACRYA_0088). Alternatively: Chorismate + L-Glutamine <=> Anthranilate + Pyruvate + L-Glutamate (R00986, EC 4.1.3.27). Catalysed by anthranilate synthase component I: trpE; anthranilate synthase component II: trpG.
2) Anthranilate <=> N-(5-Phospho-D-ribosyl)anthranilate. N-(5-Phospho-D-ribosyl)anthranilate + Diphosphate <=> Anthranilate + 5-Phospho-alpha-D-ribose 1-diphosphate (R01073, EC 2.4.2.18). Catalysed by anthranilate phosphoribosyltransferase: trpD (ACRYA_1131).
3) N-(5-Phospho-D-ribosyl)anthranilate <=> 1-(2-Carboxyphenylamino)-1-deoxy-D-ribulose 5-phosphate (R03509, EC 5.3.1.24). Catalysed by phosphoribosylanthranilate isomerase: trpF (ACRYA_1077).
4) 1-(2-Carboxyphenylamino)-1-deoxy-D-ribulose 5-phosphate <=> Indoleglycerol phosphate. 1-(2-Carboxyphenylamino)-1-deoxy-D-ribulose 5-phosphate <=> Indoleglycerol phosphate + CO2 + H2O (R03508, EC 4.1.1.48). Catalysed by indole-3-glycerol phosphate synthase: trpC (ACRYA_1068).
5) Indoleglycerol phosphate <=> L-Tryptophan. L-Serine + Indoleglycerol phosphate <=> L-Tryptophan + D-Glyceraldehyde 3-phosphate + H2O (R02722, EC 4.2.1.20). Catalysed by tryptophan synthase alpha chain: trpA (ACRYA_1160); tryptophan synthase beta chain: trpB1 (ACRYA_1538), trpB2 (ACRYA_2008).

Reaction sequence 6
1) L-Aspartate <=> 4-Phospho-L-aspartate. ATP + L-Aspartate <=> ADP + 4-Phospho-L-aspartate (R00480, EC 2.7.2.4). Catalysed by aspartate kinase: lysC (ACRYA_1007).
2) 4-Phospho-L-aspartate <=> L-Aspartate 4-semialdehyde. L-Aspartate 4-semialdehyde + Orthophosphate + NADP+ <=> 4-Phospho-L-aspartate + NADPH + H+ (R02291, EC 1.2.1.11). Catalysed by aspartate-semialdehyde dehydrogenase: asd (ACRYA_0556).
3) L-Aspartate 4-semialdehyde <=> L-Homoserine. L-Homoserine + NAD+ <=> L-Aspartate 4-semialdehyde + NADH + H+ (R01773, EC 1.1.1.3). Catalysed by homoserine dehydrogenase: hom (ACRYA_1962). Alternatively: L-Homoserine + NADP+ <=> L-Aspartate 4-semialdehyde + NADPH + H+ (R01775, EC 1.1.1.3). Catalysed by homoserine dehydrogenase: hom.
4) L-Homoserine <=> O-Phospho-L-homoserine. ATP + L-Homoserine <=> ADP + O-Phospho-L-homoserine (R01771, EC 2.7.1.39). Catalysed by homoserine kinase: thrB (ACRYA_0216).
5) O-Phospho-L-homoserine <=> L-Threonine. O-Phospho-L-homoserine + H2O <=> L-Threonine + Orthophosphate (R01466, EC 4.2.3.1). Catalysed by threonine synthase: thrC (ACRYA_0242).

Reaction sequence 7
1) 3-Methyl-2-oxobutanoic acid + Acetyl-CoA <=> alpha-Isopropylmalate. alpha-Isopropylmalate + CoA <=> Acetyl-CoA + 3-Methyl-2-oxobutanoic acid + H2O (R01213, EC 2.3.3.13). Catalysed by 2-isopropylmalate synthase: leuA (ACRYA_1513).
2) alpha-Isopropylmalate <=> (2R,3S)-3-Isopropylmalate. alpha-Isopropylmalate <=> 2-Isopropylmaleate + H2O (R03968, EC 4.2.1.33). Catalysed by 3-isopropylmalate/(R)-2-methylmalate dehydratase large subunit: leuC (ACRYA_1831); 3-isopropylmalate/(R)-2-methylmalate dehydratase small subunit: leuD (ACRYA_0802). Then: (2R,3S)-3-Isopropylmalate <=> 2-Isopropylmaleate + H2O (R04001, EC 4.2.1.33). Catalysed by 3-isopropylmalate/(R)-2-methylmalate dehydratase large subunit: leuC; 3-isopropylmalate/(R)-2-methylmalate dehydratase small subunit: leuD.
3) (2R,3S)-3-Isopropylmalate => 4-Methyl-2-oxopentanoate. (2R,3S)-3-Isopropylmalate + NAD+ <=> (2S)-2-Isopropyl-3-oxosuccinate + NADH + H+ (R04426, EC 1.1.1.85). Catalysed by 3-isopropylmalate dehydrogenase: leuB (ACRYA_0803). Then: 4-Methyl-2-oxopentanoate + CO2 <=> (2S)-2-Isopropyl-3-oxosuccinate (R01652). Non-enzymatic.

Reaction sequence 8
1) D-Glucose 1-phosphate <=> dTDP-glucose. dTTP + D-Glucose 1-phosphate <=> Diphosphate + dTDP-glucose (R02328, EC 2.7.7.24). Catalysed by glucose-1-phosphate thymidylyltransferase: ACRYA_0532, ACRYA_0763.
2) dTDP-glucose <=> dTDP-4-oxo-6-deoxy-D-glucose. dTDP-glucose <=> dTDP-4-oxo-6-deoxy-D-glucose + H2O (R06513, EC 4.2.1.46). Catalysed by dTDP-glucose 4,6-dehydratase: ACRYA_0535, ACRYA_0764.
3) dTDP-4-oxo-6-deoxy-D-glucose <=> dTDP-4-dehydro-beta-L-rhamnose (R06514, EC 5.1.3.13). Catalysed by dTDP-4-dehydrorhamnose 3,5-epimerase: ACRYA_0533.
4) dTDP-4-dehydro-beta-L-rhamnose <=> dTDP-L-rhamnose. dTDP-L-rhamnose + NADP+ <=> dTDP-4-dehydro-beta-L-rhamnose + NADPH + H+ (R02777, EC 1.1.1.133). Catalysed by dTDP-4-dehydrorhamnose reductase: ACRYA_0534.

Reaction sequence 9
1) L-Serine <=> O-Acetyl-L-serine. L-Serine + Acetyl-CoA <=> O-Acetyl-L-serine + CoA (R00586, EC 2.3.1.30). Catalysed by serine O-acetyltransferase: cysE (ACRYA_0693).
2) O-Acetyl-L-serine + Hydrogen sulfide <=> L-Cysteine. O-Acetyl-L-serine + Hydrogen sulfide <=> L-Cysteine + Acetate (R00897, EC 2.5.1.47). Catalysed by cysteine synthase: cysK (ACRYA_0028).

Reaction sequence 10 (genes listed for only part of it)
1) GTP <=> 2,5-Diamino-6-(5-phospho-D-ribosylamino)pyrimidin-4(3H)-one. GTP + 4 H2O <=> Formate + 2,5-Diamino-6-(5-phospho-D-ribosylamino)pyrimidin-4(3H)-one + 2 Orthophosphate (R00425, EC 3.5.4.25). Catalysed by GTP cyclohydrolase II: ribA (ACRYA_0795); 3,4-dihydroxy 2-butanone 4-phosphate synthase / GTP cyclohydrolase II: ribAB (ACRYA_1101).
2) 2,5-Diamino-6-(5-phospho-D-ribosylamino)pyrimidin-4(3H)-one <=> 5-Amino-6-(5'-phosphoribosylamino)uracil. 2,5-Diamino-6-(5-phospho-D-ribosylamino)pyrimidin-4(3H)-one + H2O <=> 5-Amino-6-(5'-phosphoribosylamino)uracil + Ammonia (R03459, EC 3.5.4.26). Catalysed by diaminohydroxyphosphoribosylaminopyrimidine deaminase / 5-amino-6-(5-phosphoribosylamino)uracil reductase: ribD (ACRYA_0221).
3) 5-Amino-6-(5'-phosphoribosylamino)uracil <=> 5-Amino-6-(5'-phospho-D-ribitylamino)uracil. 5-Amino-6-(5'-phospho-D-ribitylamino)uracil + NADP+ <=> 5-Amino-6-(5'-phosphoribosylamino)uracil + NADPH + H+ (R03458, EC 1.1.1.193). Catalysed by diaminohydroxyphosphoribosylaminopyrimidine deaminase / 5-amino-6-(5-phosphoribosylamino)uracil reductase: ribD.
4) 5-Amino-6-(5'-phospho-D-ribitylamino)uracil <=> 5-Amino-6-(1-D-ribitylamino)uracil. Reaction R07280. No gene is listed for this step.
5) New starting compound: D-Ribulose 5-phosphate <=> L-3,4-Dihydroxybutan-2-one 4-phosphate. D-Ribulose 5-phosphate <=> L-3,4-Dihydroxybutan-2-one 4-phosphate + Formate (R07281, EC 4.1.99.12). Catalysed by 3,4-dihydroxy 2-butanone 4-phosphate synthase / GTP cyclohydrolase II: ribAB.
6) 5-Amino-6-(1-D-ribitylamino)uracil + L-3,4-Dihydroxybutan-2-one 4-phosphate <=> 6,7-Dimethyl-8-(D-ribityl)lumazine. 5-Amino-6-(1-D-ribitylamino)uracil + L-3,4-Dihydroxybutan-2-one 4-phosphate <=> 6,7-Dimethyl-8-(D-ribityl)lumazine + 2 H2O + Orthophosphate (R04457, EC 2.5.1.78). Catalysed by 6,7-dimethyl-8-ribityllumazine synthase: ribH (ACRYA_1368).
7) 6,7-Dimethyl-8-(D-ribityl)lumazine <=> Riboflavin. 2 6,7-Dimethyl-8-(D-ribityl)lumazine <=> Riboflavin + 5-Amino-6-(1-D-ribitylamino)uracil (R00066, EC 2.5.1.9). Catalysed by riboflavin synthase: ribE (ACRYA_0105).
8) Riboflavin <=> FMN. ATP + Riboflavin <=> ADP + FMN (R00549, EC 2.7.1.26). Catalysed by riboflavin kinase / FMN adenylyltransferase: ribF (ACRYA_0519).
9) FMN <=> FAD. ATP + FMN <=> Diphosphate + FAD (R00161, EC 2.7.7.2). Catalysed by riboflavin kinase / FMN adenylyltransferase: ribF.

Reaction sequence 11 (genes listed for only part of it)
1) D-Glyceraldehyde 3-phosphate + Pyruvate <=> 1-Deoxy-D-xylulose 5-phosphate. Pyruvate + D-Glyceraldehyde 3-phosphate <=> 1-Deoxy-D-xylulose 5-phosphate + CO2 (R05636, EC 2.2.1.7). Catalysed by 1-deoxy-D-xylulose-5-phosphate synthase: dxs (ACRYA_1745).
2) 1-Deoxy-D-xylulose 5-phosphate <=> 2-C-Methyl-D-erythritol 4-phosphate. 2-C-Methyl-D-erythritol 4-phosphate + NADP+ <=> 1-Deoxy-D-xylulose 5-phosphate + NADPH + H+ (R05688, EC 1.1.1.267). Catalysed by 1-deoxy-D-xylulose-5-phosphate reductoisomerase: dxr (ACRYA_1818).
3) 2-C-Methyl-D-erythritol 4-phosphate <=> 4-(Cytidine 5'-diphospho)-2-C-methyl-D-erythritol. 2-C-Methyl-D-erythritol 4-phosphate + CTP <=> 4-(Cytidine 5'-diphospho)-2-C-methyl-D-erythritol + Diphosphate (R05633, EC 2.7.7.60). Catalysed by 2-C-methyl-D-erythritol 4-phosphate cytidylyltransferase / 2-C-methyl-D-erythritol 2,4-cyclodiphosphate synthase: ispDF (ACRYA_1900).
4) 4-(Cytidine 5'-diphospho)-2-C-methyl-D-erythritol <=> 2-Phospho-4-(cytidine 5'-diphospho)-2-C-methyl-D-erythritol. 4-(Cytidine 5'-diphospho)-2-C-methyl-D-erythritol + ATP <=> 2-Phospho-4-(cytidine 5'-diphospho)-2-C-methyl-D-erythritol + ADP (R05634, EC 2.7.1.148). Catalysed by 4-diphosphocytidyl-2-C-methyl-D-erythritol kinase: ispE (ACRYA_1696).
5) 2-Phospho-4-(cytidine 5'-diphospho)-2-C-methyl-D-erythritol <=> 2-C-Methyl-D-erythritol 2,4-cyclodiphosphate. 2-Phospho-4-(cytidine 5'-diphospho)-2-C-methyl-D-erythritol <=> 2-C-Methyl-D-erythritol 2,4-cyclodiphosphate + CMP (R05637, EC 4.6.1.12). Catalysed by 2-C-methyl-D-erythritol 4-phosphate cytidylyltransferase / 2-C-methyl-D-erythritol 2,4-cyclodiphosphate synthase: ispDF.
6) 2-C-Methyl-D-erythritol 2,4-cyclodiphosphate <=> 1-Hydroxy-2-methyl-2-butenyl 4-diphosphate. 2-C-Methyl-D-erythritol 2,4-cyclodiphosphate + 2 Reduced ferredoxin <=> 1-Hydroxy-2-methyl-2-butenyl 4-diphosphate + H2O + 2 Oxidized ferredoxin (R08689, EC 1.17.7.1). Catalysed by (E)-4-hydroxy-3-methylbut-2-enyl-diphosphate synthase: ispG (ACRYA_1275). Alternatively: 1-Hydroxy-2-methyl-2-butenyl 4-diphosphate + H2O + Oxidized flavodoxin <=> 2-C-Methyl-D-erythritol 2,4-cyclodiphosphate + Reduced flavodoxin (R10859, EC 1.17.7.3). Catalysed by (E)-4-hydroxy-3-methylbut-2-enyl-diphosphate synthase: ispG.
7) 1-Hydroxy-2-methyl-2-butenyl 4-diphosphate <=> Isopentenyl diphosphate. 1-Hydroxy-2-methyl-2-butenyl 4-diphosphate + 2 Reduced ferredoxin + 2 H+ <=> Isopentenyl diphosphate + 2 Oxidized ferredoxin + H2O (R05884, EC 1.17.7.4). Catalysed by 4-hydroxy-3-methylbut-2-en-1-yl diphosphate reductase: ispH (ACRYA_0225).
8) Isopentenyl diphosphate <=> Dimethylallyl diphosphate. Reaction R01123. No gene is listed for this step.

Reaction sequence 12 (genes listed for only part of it)
1) L-Glutamyl-tRNA(Glu) <=> (S)-4-Amino-5-oxopentanoate. Reaction R04109 (hemA), as in step 2 of reaction sequence 3.
2) (S)-4-Amino-5-oxopentanoate <=> 5-Aminolevulinate. Reaction R02272 (hemL), as in step 3 of reaction sequence 3.
3) 5-Aminolevulinate <=> Porphobilinogen. Reaction R00036 (hemB), as in step 4 of reaction sequence 3.
4) Porphobilinogen <=> Hydroxymethylbilane. Reaction R00084 (hemC), as in step 5 of reaction sequence 3.
5) Hydroxymethylbilane <=> Uroporphyrinogen III. Reaction R03165 (hemD), as in step 6 of reaction sequence 3.
6) Uroporphyrinogen III <=> Precorrin 2. 2 S-Adenosyl-L-methionine + Uroporphyrinogen III <=> 2 S-Adenosyl-L-homocysteine + Precorrin 2 (R03194, EC 2.1.1.107). Catalysed by uroporphyrin-III C-methyltransferase: cysG (ACRYA_1445).
7) Precorrin 2 <=> Sirohydrochlorin. Precorrin 2 + NAD+ <=> Sirohydrochlorin + NADH + H+ (R03947, EC 1.3.1.76). Catalysed by precorrin-2 dehydrogenase: ACRYA_1447.
8) Sirohydrochlorin <=> Siroheme. Reaction R02864. No gene is listed for this step.

Reaction sequence 13 (genes listed for only part of it)
1) L-Aspartate <=> 4-Phospho-L-aspartate. Reaction R00480 (lysC), as in step 1 of reaction sequence 6.
2) 4-Phospho-L-aspartate <=> L-Aspartate 4-semialdehyde. Reaction R02291 (asd), as in step 2 of reaction sequence 6.
3) L-Aspartate 4-semialdehyde <=> (2S,4S)-4-Hydroxy-2,3,4,5-tetrahydrodipicolinate. L-Aspartate 4-semialdehyde + Pyruvate <=> (2S,4S)-4-Hydroxy-2,3,4,5-tetrahydrodipicolinate + H2O (R10147, EC 4.3.3.7). Catalysed by 4-hydroxy-tetrahydrodipicolinate synthase: dapA (ACRYA_0870).
4) (2S,4S)-4-Hydroxy-2,3,4,5-tetrahydrodipicolinate <=> 2,3,4,5-Tetrahydrodipicolinate. 2,3,4,5-Tetrahydrodipicolinate + NAD+ + H2O <=> (2S,4S)-4-Hydroxy-2,3,4,5-tetrahydrodipicolinate + NADH + H+ (R04198, EC 1.17.1.8). Catalysed by 4-hydroxy-tetrahydrodipicolinate reductase: dapB (ACRYA_1702). Alternatively: 2,3,4,5-Tetrahydrodipicolinate + NADP+ + H2O <=> (2S,4S)-4-Hydroxy-2,3,4,5-tetrahydrodipicolinate + NADPH + H+ (R04199, EC 1.17.1.8). Catalysed by 4-hydroxy-tetrahydrodipicolinate reductase: dapB.
5) 2,3,4,5-Tetrahydrodipicolinate <=> LL-2,6-Diaminoheptanedioate. Reaction R07613. No gene is listed for this step.
6) LL-2,6-Diaminoheptanedioate <=> meso-2,6-Diaminoheptanedioate. Reaction R02735. No gene is listed for this step.
7) meso-2,6-Diaminoheptanedioate <=> L-Lysine. meso-2,6-Diaminoheptanedioate <=> L-Lysine + CO2 (R00451, EC 4.1.1.20). Catalysed by diaminopimelate decarboxylase: lysA (ACRYA_1742).

Reaction sequence 14 (genes listed for only part of it)
1) Ammonia <=> L-Glutamine. ATP + L-Glutamate + Ammonia <=> ADP + Orthophosphate + L-Glutamine (R00253, EC 6.3.1.2). Catalysed by glutamine synthetase: glnA (ACRYA_1367).
2) L-Glutamine <=> Carbamoyl phosphate. 2 ATP + L-Glutamine + HCO3- + H2O <=> 2 ADP + Orthophosphate + L-Glutamate + Carbamoyl phosphate (R00575, EC 6.3.5.5). Catalysed by carbamoyl-phosphate synthase large subunit: carB (ACRYA_0742); carbamoyl-phosphate synthase small subunit: carA (ACRYA_1912).
3) Carbamoyl phosphate <=> L-Citrulline. Carbamoyl phosphate + L-Ornithine <=> Orthophosphate + L-Citrulline (R01398, EC 2.1.3.3). Catalysed by ornithine carbamoyltransferase: argF (ACRYA_1014).
4) L-Citrulline <=> N-(L-Arginino)succinate. ATP + L-Citrulline + L-Aspartate <=> AMP + Diphosphate + N-(L-Arginino)succinate (R01954, EC 6.3.4.5). Catalysed by argininosuccinate synthase: argG (ACRYA_1154).
5) N-(L-Arginino)succinate <=> L-Arginine. N-(L-Arginino)succinate <=> Fumarate + L-Arginine (R01086, EC 4.3.2.1). Catalysed by argininosuccinate lyase: argH (ACRYA_0608).
6) L-Arginine <=> CO2 + Ammonia. Reaction R13308. No gene is listed for this step.

Reaction sequence 15 (genes listed for only part of it)
1) Acetyl-CoA + Oxaloacetate <=> Citrate. Citrate + CoA <=> Acetyl-CoA + H2O + Oxaloacetate (R00351, EC 2.3.3.1, 2.3.3.5). Catalysed by citrate synthase: gltA (ACRYA_1658); 2-methylcitrate synthase: prpC (ACRYA_1835).
2) Citrate <=> cis-Aconitate. Citrate <=> cis-Aconitate + H2O (R01325, EC 4.2.1.3). Catalysed by aconitate hydratase 2 / 2-methylisocitrate dehydratase: acnB (ACRYA_1110).
3) cis-Aconitate <=> Isocitrate. Isocitrate <=> cis-Aconitate + H2O (R01900, EC 4.2.1.3). Catalysed by aconitate hydratase 2 / 2-methylisocitrate dehydratase: acnB.
4) Isocitrate <=> Glyoxylate. Reaction R00479. No gene is listed for this step.
5) Acetyl-CoA + Glyoxylate => (S)-Malate. Reaction R00472 or R00473 then R10612. No gene is listed for this step.
6) (S)-Malate <=> Oxaloacetate. (S)-Malate + NAD+ <=> Oxaloacetate + NADH + H+ (R00342, EC 1.1.1.37). Catalysed by malate dehydrogenase: mdh (ACRYA_1029).

Reaction sequence 16 (genes listed for only part of it)
1) L-Valine <=> 3-Methyl-2-oxobutanoic acid. Reaction R01214 (ilvE), as in step 5 of reaction sequence 1.
2) 3-Methyl-2-oxobutanoic acid <=> 2-Dehydropantoate. 5,10-Methylenetetrahydrofolate + 3-Methyl-2-oxobutanoic acid + H2O <=> Tetrahydrofolate + 2-Dehydropantoate (R01226, EC 2.1.2.11). Catalysed by 3-methyl-2-oxobutanoate hydroxymethyltransferase: panB (ACRYA_1161).
3) 2-Dehydropantoate <=> (R)-Pantoate. Reaction R02472. No gene is listed for this step.
4) New starting compound: L-Aspartate <=> beta-Alanine. L-Aspartate <=> beta-Alanine + CO2 (R00489, EC 4.1.1.11). Catalysed by aspartate 1-decarboxylase: panD (ACRYA_1324).
5) (R)-Pantoate + beta-Alanine <=> Pantothenate. ATP + (R)-Pantoate + beta-Alanine <=> AMP + Diphosphate + Pantothenate (R02473, EC 6.3.2.1). Catalysed by pantoate--beta-alanine ligase: panC (ACRYA_1850).

Reaction sequence 17
1) Dimethylallyl diphosphate + Isopentenyl diphosphate <=> Geranyl diphosphate. Dimethylallyl diphosphate + Isopentenyl diphosphate <=> Diphosphate + Geranyl diphosphate (R01658, EC 2.5.1.1). Catalysed by geranylgeranyl diphosphate synthase, type II: ispA (ACRYA_1322).
2) Geranyl diphosphate + Isopentenyl diphosphate <=> trans,trans-Farnesyl diphosphate. Geranyl diphosphate + Isopentenyl diphosphate <=> Diphosphate + trans,trans-Farnesyl diphosphate (R02003, EC 2.5.1.10). Catalysed by geranylgeranyl diphosphate synthase, type II: ispA.
3) trans,trans-Farnesyl diphosphate + Isopentenyl diphosphate <=> Geranylgeranyl diphosphate. trans,trans-Farnesyl diphosphate + Isopentenyl diphosphate <=> Diphosphate + Geranylgeranyl diphosphate (R02061, EC 2.5.1.29). Catalysed by geranylgeranyl diphosphate synthase, type II: ispA.

Further reactions
7,9,12-Octaketide intermediate 3 <=> Octaketide bicyclic intermediate. 7,9,12-Octaketide intermediate 3 <=> Octaketide bicyclic intermediate + H2O (R09305, EC 4.-.-.-). Catalysed by cyclase: ACRYA_1223.
trans-Anhydromevalonate 5-phosphate <=> Isopentenyl phosphate. trans-Anhydromevalonate 5-phosphate <=> Isopentenyl phosphate + CO2 (R12895, EC 4.1.1.126). Catalysed by flavin prenyltransferase: ubiX (ACRYA_0698).
2-Phosphoglycolate <=> Glycolate. 2-Phosphoglycolate + H2O <=> Glycolate + Orthophosphate (R01334, EC 3.1.3.18). Catalysed by phosphoglycolate phosphatase: gph (ACRYA_0036), ACRYA_0931, ACRYA_1873.
Glycolate + Oxygen <=> Glyoxylate + Hydrogen peroxide (R00475, EC 1.1.3.15). Catalysed by glycolate dehydrogenase FAD-linked subunit: ACRYA_0515; glycolate dehydrogenase iron-sulfur subunit: ACRYA_1122.
Hydrogen peroxide <=> Oxygen. 2 Hydrogen peroxide <=> Oxygen + 2 H2O (R00009, EC 1.11.1.6). Catalysed by catalase: ACRYA_0783, katA (ACRYA_1597).
Glyoxylate + L-Glutamate <=> 2-Oxoglutarate + Glycine. Glycine + 2-Oxoglutarate <=> Glyoxylate + L-Glutamate (R00372, EC 2.6.1.-). Catalysed by 2-aminoadipate transaminase: ACRYA_0364.
Glycine <=> L-Serine. 5,10-Methylenetetrahydrofolate + Glycine + H2O <=> Tetrahydrofolate + L-Serine (R00945, EC 2.1.2.1). Catalysed by glycine hydroxymethyltransferase: glyA2 (ACRYA_1171), glyA1 (ACRYA_1279).
Glycine <=> Ammonia. Glycine + Tetrahydrofolate + NAD+ <=> 5,10-Methylenetetrahydrofolate + Ammonia + CO2 + NADH + H+ (R01221, EC 1.4.1.27). Catalysed by dihydrolipoyl dehydrogenase: lpdA (ACRYA_0724).
Demethylmenaquinol <=> Menaquinol. Demethylmenaquinol + S-Adenosyl-L-methionine <=> Menaquinol + S-Adenosyl-L-homocysteine (R09736, EC 2.1.1.163). Catalysed by demethylmenaquinone methyltransferase / 2-methoxy-6-polyprenyl-1,4-benzoquinol methylase: ubiE (ACRYA_1328).
4-Hydroxybenzoate + all-trans-Polyprenyl diphosphate <=> 4-Hydroxy-3-polyprenylbenzoate. all-trans-Polyprenyl diphosphate + 4-Hydroxybenzoate <=> 4-Hydroxy-3-polyprenylbenzoate + Diphosphate (R05000, EC 2.5.1.39). Catalysed by 4-hydroxybenzoate polyprenyltransferase: ubiA (ACRYA_1954).
4-Hydroxy-3-polyprenylbenzoate <=> 2-Polyprenylphenol. 2-Polyprenylphenol + CO2 <=> 4-Hydroxy-3-polyprenylbenzoate (R04985, EC 4.1.1.98). Catalysed by 4-hydroxy-3-polyprenylbenzoate decarboxylase: menA (ACRYA_1652); flavin prenyltransferase: ubiX.
2-Methoxy-6-all-trans-polyprenyl-1,4-benzoquinol <=> 5-Methoxy-2-methyl-3-(all-trans-polyprenyl)benzene-1,4-diol. S-Adenosyl-L-methionine + 2-Methoxy-6-all-trans-polyprenyl-1,4-benzoquinol <=> S-Adenosyl-L-homocysteine + 5-Methoxy-2-methyl-3-(all-trans-polyprenyl)benzene-1,4-diol (R09737, EC 2.1.1.201). Catalysed by demethylmenaquinone methyltransferase / 2-methoxy-6-polyprenyl-1,4-benzoquinol methylase: ubiE.
3,4-Dihydroxy-L-phenylalanine <=> 4,5-seco-Dopa. 3,4-Dihydroxy-L-phenylalanine + Oxygen <=> 4,5-seco-Dopa (R08836, EC 1.13.11.-). Catalysed by 4,5-DOPA dioxygenase extradiol: ACRYA_1920.
D-Mannose 6-phosphate <=> D-Mannose 1-phosphate (R01818, EC 5.4.2.8). Catalysed by phosphomannomutase / phosphoglucomutase: ACRYA_0787.
D-Mannose 1-phosphate <=> GDP-mannose. GTP + D-Mannose 1-phosphate <=> Diphosphate + GDP-mannose (R00885, EC 2.7.7.13). Catalysed by mannose-1-phosphate guanylyltransferase: ACRYA_0756.
Anthraniloyl-CoA <=> 2-Methylquinolin-4-ol. Anthraniloyl-CoA + 2 Malonyl-CoA <=> 2-Methylquinolin-4-ol + 3 CO2 + 3 CoA (R12049, EC 2.3.1.-). Catalysed by acyl carrier protein: acpP1 (ACRYA_0232), acpP2 (ACRYA_0656), acpP3 (ACRYA_0668).

The pathway described above: Biosynthesis of secondary metabolites - Aliarcobacter cryaerophilus
KEGG pathway acre01110
Class: Pathway map
